C4 photosynthetic carbon assimilation cycle, NADP-ME type in an organism or community that the file does not name
Subsystem of output_orthofinder_from_ec042 (PaulineGHG/aucomana), a genome-scale metabolic model of an organism or community that the file does not name. It holds 4 reactions and 3 genes.

reaction | equation | compartment | EC | gene rule | PMID
MALATE-DEHYDROGENASE-NADP+-RXN: NADP-dependent malic enzyme | (S)-malate + NADP+ <=> H+ + NADPH + oxaloacetate | cytosol | - | c2988 | -
MALIC-NADP-RXN: NADP-dependent malic enzyme | (S)-malate + NADP+ => pyruvate + CO2 + NADPH | cytosol | - | c2988 | -
PEPCARBOX-RXN: phosphoenolpyruvate carboxylase | phosphoenolpyruvate + hydrogencarbonate => phosphate + oxaloacetate | cytosol | - | c4915 | -
RXN0-5224: carbonic anhydrase 2 | hydrogencarbonate + H+ <=> CO2 + H2O | cytosol | - | c0155 | -